reductive monocarboxylic acid cycle in Diaphorobacter nitroreducens
Subsystem of Diaphorobacter-nitroreducens (paromita98/RECONSTRUCTION-OF-GENOME-SCALE-METABOLIC-MODEL), a genome-scale metabolic model of Diaphorobacter nitroreducens. It holds 3 reactions.

1. pyruvate ferredoxin oxidoreductase (rxn05938_c0), EC 1.2.7.1, 1.2.7.2
   H+ + CO2 + Acetyl-CoA + 2 Reducedferredoxin ⇌ Pyruvate + CoA + 2 Oxidizedferredoxin  (cytosol)

2. PDH2 (rxn10951_c0), EC 1.2.7.1, 1.2.7.2
   2 H+ + Pyruvate + CoA + FMN → CO2 + Acetyl-CoA + FMNH2  (cytosol)

3. 2-oxobutanoate:ferredoxin 2-oxidoreductase (CoA-propionylating) (rxn05940_c0), EC 1.2.7.1, 1.2.7.2
   CoA + 2-Oxobutyrate + 2 Oxidizedferredoxin → H+ + CO2 + Propionyl-CoA + 2 Reducedferredoxin  (cytosol)